One subsystem of Generated from BioCyc Pathway/Genome Database (bernardnguyen/RetSynth), a genome-scale metabolic model of an organism or community that the file does not name: 3 reactions and 1 gene.

- L-cysteine + L-homocysteine → L-cystathionine + hydrogen sulfide in the CCO-CYTOSOL. RXN66-562, no gene assigned.
- 2 L-homocysteine → hydrogen sulfide + L-homolanthionine in the CCO-CYTOSOL. RXN-14632, encoded by HS04050.
- 2 L-cysteine → lanthionine + hydrogen sulfide in the CCO-CYTOSOL. RXN66-534, encoded by HS04050.

Subsystem: hydrogen sulfide biosynthesis II (mammalian)